Cardiolipin Biosynthesis CL(18:0/18:2(9Z,12Z)/18:0/22:5(7Z,10Z,13Z,16Z,19Z)) (SMP0078408, PW079424)

Organism: Bos taurus
Category: Metabolite Pathway / Metabolic
Propagated by homology from SMP0028210

Description
Cardiolipin (CL) is an important component of the inner mitochondrial membrane where it constitutes about 20% of the total lipid composition. It is essential for the optimal function of numerous enzymes that are involved in mitochondrial energy metabolism. (Wikipedia) Cardiolipin biosynthesis occurs mainly in the mitochondria, but there also exists an alternative synthesis route for CDP-diacylglycerol that takes place in the endoplasmic reticulum. This second route may supplement this pathway. All membrane-localized enzymes are coloured dark green in the image. First, dihydroxyacetone phosphate (or glycerone phosphate) from glycolysis is used by the cytosolic enzyme glycerol-3-phosphate dehydrogenase [NAD(+)] to synthesize sn-glycerol 3-phosphate. Second, the mitochondrial outer membrane enzyme glycerol-3-phosphate acyltransferase esterifies an acyl-group to the sn-1 position of sn-glycerol 3-phosphate to form 1-acyl-sn-glycerol 3-phosphate (lysophosphatidic acid or LPA). Third, the enzyme 1-acyl-sn-glycerol-3-phosphate acyltransferase converts LPA into phosphatidic acid (PA or 1,2-diacyl-sn-glycerol 3-phosphate) by esterifying an acyl-group to the sn-2 position of the glycerol backbone. PA is then transferred to the inner mitochondrial membrane to continue cardiolipin synthesis. Fourth, magnesium-dependent phosphatidate cytidylyltransferase catalyzes the conversion of PA into CDP-diacylglycerol. Fifth, CDP-diacylglycerol--glycerol-3-phosphate 3-phosphatidyltransferase synthesizes phosphatidylglycerophosphate (PGP). Sixth, phosphatidylglycerophosphatase and protein-tyrosine phosphatase dephosphorylates PGP to form phosphatidylglycerol (PG). Last, cardiolipin synthase catalyzes the synthesis of cardiolipin by transferring a phosphatidyl group from a second CDP-diacylglycerol to PG. It requires a divalent metal cation cofactor.

Reactions and transport
1. NADH + Dihydroxyacetone phosphate + Hydrogen Ion => NAD + Glycerol 3-phosphate; enzyme: Glycerol-3-phosphate dehydrogenase [NAD(+)], cytoplasmic (GPD1)
2. Stearoyl-CoA + Glycerol 3-phosphate => Coenzyme A + LPA(18:0/0:0); enzyme: Dihydroxyacetone phosphate acyltransferase (GNPAT)
3. Linoleoyl-CoA + LPA(18:0/0:0) => Coenzyme A + PA(18:0/18:2(9Z,12Z)); enzyme: 1-acyl-sn-glycerol-3-phosphate acyltransferase delta (AGPAT4)
4. Transport: PA(18:0/18:2(9Z,12Z)) [Mitochondrial Outer Membrane] => PA(18:0/18:2(9Z,12Z)) [Mitochondrial Inner Membrane]
5. Cytidine triphosphate + PA(18:0/18:2(9Z,12Z)) => CDP-DG(18:0/18:2(9Z,12Z)) + Pyrophosphate; enzyme: Phosphatidate cytidylyltransferase 2 (CDS2); EC 2.7.7.41
6. CDP-DG(18:0/18:2(9Z,12Z)) + Glycerol 3-phosphate => Cytidine monophosphate + PGP(18:0/18:2(9Z,12Z)); enzyme: CDP-diacylglycerol--glycerol-3-phosphate 3-phosphatidyltransferase, mitochondrial (PGS1); EC 2.7.8.5
7. Water + PGP(18:0/18:2(9Z,12Z)) => PG(18:0/18:2(9Z,12Z)) + Phosphate; enzyme: Protein tyrosine phosphatase, mitochondrial 1 (PTPMT1)
8. PG(18:0/18:2(9Z,12Z)) + CDP-DG(18:0/22:5(7Z,10Z,13Z,16Z,19Z)) => Cytidine monophosphate + CL(18:0/18:2(9Z,12Z)/18:0/22:5(7Z,10Z,13Z,16Z,19Z)); enzyme: CRLS1 protein (CRLS1)

Linked pathways
Glycolysis via Dihydroxyacetone phosphate

Proteins
Glycerol-3-phosphate dehydrogenase [NAD(+)], cytoplasmic (GPD1, Q5EA88); Phosphatidate cytidylyltransferase 2 (CDS2, A0JNC1); Dihydroxyacetone phosphate acyltransferase (GNPAT, A4IF87); CDP-diacylglycerol--glycerol-3-phosphate 3-phosphatidyltransferase, mitochondrial (PGS1, Q2KJ28); CRLS1 protein (CRLS1, A5PJS7); Protein tyrosine phosphatase, mitochondrial 1 (PTPMT1, Q2NKZ7); 1-acyl-sn-glycerol-3-phosphate acyltransferase delta (AGPAT4, Q5E9R2)

Metabolites
CDP-DG(18:0/18:2(9Z,12Z)); CDP-DG(18:0/22:5(7Z,10Z,13Z,16Z,19Z)); CL(18:0/18:2(9Z,12Z)/18:0/22:5(7Z,10Z,13Z,16Z,19Z)); Coenzyme A; Cytidine monophosphate; Cytidine triphosphate; Dihydroxyacetone phosphate; Glycerol 3-phosphate; Hydrogen Ion; LPA(18:0/0:0); Linoleoyl-CoA; NAD; NADH; PA(18:0/18:2(9Z,12Z)); PG(18:0/18:2(9Z,12Z)); PGP(18:0/18:2(9Z,12Z)); Phosphate; Pyrophosphate; Stearoyl-CoA; Water

References
PMID 22409430, PMID 16305752, PMID 19393038